A KEGG organism pathway
Organism: Sinorhizobium meliloti RMO17 (Prokaryotes > Bacteria > Alphaproteobacteria > Sinorhizobium)
Projected from a reference pathway through KEGG orthologs, so not all of it need apply to this organism.

Interactions and regulation (reference wiring, genes placed by orthology):
- Key: -> activation, -| inhibition, => induced expression, =| repressed expression, --- binding, -+- dissociation, ..> indirect effect, -/- lost interaction, ... state change.
- R-THMF is linked to DU99_30220 [lsrR] (relation type not given)
- DU99_30220 [lsrR] =| DU99_30225 [lsrA]; DU99_30240 [lsrB]; DU99_30230 [lsrC]; DU99_30235 [lsrD]; DU99_30210 [lsrG]; DU99_30215 [lsrK]; DU99_30220 [lsrR]
- DU99_23000 [traI] is linked to DU99_22955 [traR] via N-(3-Oxooctanoyl)homoserine lactone
- DU99_22955 [traR] => DU99_23000 [traI]
- DU99_02520 [crp] => DU99_10395 [zur]
- DU99_10035 [sinI] is linked to DU99_10030 [sinR] via N-Acyl-L-homoserine lactone
- DU99_10030 [sinR] => DU99_10035 [sinI]

Genes:
- DU99_07670: RNA-binding protein Hfq [K03666]
- DU99_10100: phospho-2-dehydro-3-deoxyheptonate aldolase [K01626; EC 2.5.1.54]
- DU99_11495: phenazine biosynthesis protein PhzF [K06998; EC 5.3.3.17]
- DU99_15320: PhzF family phenazine biosynthesis protein [K06998; EC 5.3.3.17]
- DU99_18180: transcriptional regulator [K07667]
- DU99_17680: LuxR family transcriptional regulator [K07782]
- DU99_30240: autoinducer 2-binding protein lsrB [K10555]
- DU99_30230: ABC transporter permease [K10556]
- DU99_30235: autoinducer 2 import system permease LsrD [K10557]
- DU99_30225: ABC transporter ATP-binding protein [K10558]
- DU99_30215: autoinducer kinase [K11216; EC 2.7.1.189]
- DU99_30220: DeoR faimly transcriptional regulator [K11531]
- DU99_30210: autoinducer-2 (AI-2) modifying protein LsrG [K11530; EC 5.3.1.32]
- DU99_23000: autoinducer synthesis protein [K22955; EC 2.3.1.184]
- DU99_22955: autoinducer-binding protein [K19732]
- DU99_12440: iron ABC transporter substrate-binding protein [K02055]
- DU99_12675: spermidine/putrescine ABC transporter substrate-binding protein [K02055]
- DU99_13900: ABC transporter substrate-binding protein [K02055]
- DU99_19095: ABC transporter substrate-binding protein [K02055]
- DU99_21185: spermidine/putrescine ABC transporter substrate-binding protein [K02055]
- DU99_23545: ABC transporter substrate-binding protein [K02055]
- DU99_29515: ABC transporter substrate-binding protein [K02055]
- DU99_31385: ABC transporter substrate-binding protein [K02055]
- DU99_12450: spermidine/putrescine ABC transporter permease [K02053]
- DU99_12690: spermidine/putrescine ABC transporter permease [K02053]
- DU99_13885: spermidine/putrescine ABC transporter permease [K02053]
- DU99_19105: ABC transporter permease [K02053]
- DU99_21200: polyamine ABC transporter permease [K02053]
- DU99_23535: ABC transporter permease [K02053]
- DU99_29505: spermidine/putrescine ABC transporter ATP-binding protein [K02053]
- DU99_31395: ABC transporter permease [K02053]
- DU99_12445: acriflavin resistance protein [K02054]
- DU99_12685: spermidine/putrescine ABC transporter permease [K02054]
- DU99_13890: ABC transporter permease [K02054]
- DU99_19100: ABC transporter permease [K02054]
- DU99_21195: ABC transporter permease [K02054]
- DU99_23540: ABC transporter permease [K02054]
- DU99_29510: spermidine/putrescine ABC transporter permease [K02054]
- DU99_31390: ABC transporter permease [K02054]
- DU99_12455: spermidine/putrescine ABC transporter ATP-binding protein [K02052]
- DU99_12680: polyamine ABC transporter ATP-binding protein [K02052]
- DU99_13895: ABC transporter ATP-binding protein [K02052]
- DU99_19090: ABC transporter ATP-binding protein [K02052]
- DU99_21190: spermidine/putrescine ABC transporter ATPase [K02052]
- DU99_23530: branched-chain amino acid ABC transporter substrate-binding protein [K02052]
- DU99_29500: ABC transporter ATP-binding protein [K02052]
- DU99_31400: ABC transporter ATP-binding protein [K02052]
- DU99_04760: amino acid ABC transporter substrate-binding protein [K01999]
- DU99_09600: amino acid ABC transporter [K01999]
- DU99_13805: amino acid ABC transporter substrate-binding protein [K01999]
- DU99_14320: branched-chain amino acid ABC transporter substrate-binding protein [K01999]
- DU99_16400: ABC transporter permease [K01999]
- DU99_18295: ABC transporter substrate-binding protein [K01999]
- DU99_20095: amino acid-binding protein [K01999]
- DU99_24415: ABC transporter [K01999]
- DU99_26170: amino acid-binding protein [K01999]
- DU99_06055: branched-chain amino acid ABC transporter permease [K01997]
- DU99_13830: branched-chain amino acid transporter permease subunit LivH [K01997]
- DU99_14335: branched-chain amino acid ABC transporter permease [K01997]
- DU99_16415: ABC transporter permease [K01997]
- DU99_18200: ABC transporter permease [K01997]
- DU99_20100: branched-chain amino acid ABC transporter permease [K01997]
- DU99_26175: ABC transporter permease [K01997]
- DU99_13825: ABC transporter permease [K01998]
- DU99_14340: branched-chain amino acid ABC transporter permease [K01998]
- DU99_16420: ABC transporter permease [K01998]
- DU99_18205: ABC transporter permease [K01998]
- DU99_20105: branched-chain amino acid ABC transporter ATP-binding protein [K01995, K01998]
- DU99_26180: branched-chain amino acid ABC transporter permease [K01998]
- DU99_13820: branched-chain amino acid ABC transporter ATP-binding protein [K01995]
- DU99_14325: branched-chain amino acid ABC transporter ATP-binding protein [K01995]
- DU99_16405: amino acid ABC transporter ATP-binding protein [K01995]
- DU99_18210: ABC transporter [K01995]
- DU99_26185: hemolysin III [K01995]
- DU99_13815: ABC transporter ATP-binding protein [K01996]
- DU99_14330: amino acid ABC transporter ATPase [K01996]
- DU99_16410: histidinol dehydrogenase [K01996]
- DU99_18215: amino acid ABC transporter ATPase [K01996]
- livF (DU99_20110): leucine/isoleucine/valine transporter ATP-binding subunit [K01996]
- DU99_26190: branched-chain amino acid ABC transporter [K01996]
- DU99_29675: pectate lyase [K01728; EC 4.2.2.2]
- DU99_02585: long-chain fatty acid--CoA ligase [K01897; EC 6.2.1.3]
- DU99_02520: Crp/Fnr family transcriptional regulator [K10914]
- DU99_10395: Fur family transcriptional regulator [K09823]
- DU99_06265: 5-amino-6-(5-phosphoribosylamino)uracil reductase [K11752; EC 3.5.4.26, 1.1.1.193]
- DU99_10035: autoinducer synthase [K22968; EC 2.3.1.184]
- DU99_10030: transcriptional regulator [K19733]
- DU99_29105: ABC transporter substrate-binding protein [K15580]
- DU99_29100: ABC transporter [K15581]
- DU99_29095: peptide ABC transporter permease [K15582]
- DU99_29090: microcin ABC transporter ATP-binding protein [K10823, K15583]
- DU99_08970: bicyclomycin resistance protein [K02035]
- DU99_10595: peptide ABC transporter substrate-binding protein [K02035]
- DU99_12625: peptide ABC transporter substrate-binding protein [K02035]
- DU99_12650: peptide ABC transporter substrate-binding protein [K02035]
- DU99_13450: ABC transporter substrate-binding protein [K02035]
- DU99_14090: peptide ABC transporter substrate-binding protein [K02035]
- DU99_14360: peptide ABC transporter [K02035]
- DU99_14370: peptide ABC transporter [K02035]
- DU99_15580: diguanylate cyclase [K02035]
- DU99_16350: ABC transporter substrate-binding protein [K02035]
- DU99_18815: ABC transporter substrate-binding protein [K02035]
- DU99_19425: peptide ABC transporter substrate-binding protein [K02035]
- DU99_19450: peptide ABC transporter substrate-binding protein [K02035]
- DU99_20880: ABC transporter substrate-binding protein [K02035]
- DU99_21525: ABC transporter substrate-binding protein [K02035]
- DU99_22080: peptide ABC transporter substrate-binding protein [K02035]
- DU99_22240: ABC transporter substrate-binding protein [K02035]
- DU99_22255: ABC transporter substrate-binding protein [K02035]
- DU99_23040: peptide ABC transporter substrate-binding protein [K02035]
- DU99_24505: ABC transporter substrate-binding protein [K02035]
- DU99_25200: ABC transporter substrate-binding protein [K02035]
- DU99_29570: peptide ABC transporter substrate-binding protein [K02035]
- DU99_30150: peptide ABC transporter substrate-binding protein [K02035]
- DU99_30940: peptide ABC transporter substrate-binding protein [K02035]
- DU99_32560: peptide ABC transporter substrate-binding protein [K02035]
- DU99_32750: peptide ABC transporter substrate-binding protein [K02035]
- DU99_10600: glutathione ABC transporter permease [K02033]
- DU99_12630: ABC transporter permease [K02033]
- DU99_13445: peptide ABC transporter permease [K02033]
- DU99_14110: peptide ABC transporter [K02033]
- DU99_14375: ABC transporter permease [K02033]
- DU99_15565: ABC transporter permease [K02033]
- DU99_16335: ABC transporter permease [K02033]
- DU99_18805: ABC transporter permease [K02033]
- DU99_19410: peptide ABC transporter [K02033]
- DU99_19445: ABC transporter permease [K02033]
- DU99_20875: ABC transporter permease [K02033]
- DU99_21530: ABC transporter permease [K02033]
- DU99_22085: ABC transporter permease [K02033]
- DU99_22260: ABC transporter permease [K02033]
- DU99_23045: ABC transporter permease [K02033]
- DU99_24530: ABC transporter permease [K02033]
- DU99_25195: ABC transporter permease [K02033]
- DU99_29565: ABC transporter permease [K02033]
- DU99_30145: ABC transporter permease [K02033]
- DU99_30935: glutathione ABC transporter permease [K02033]
- DU99_32565: ABC transporter permease [K02033]
- DU99_32745: ABC transporter permease [K02033]
- DU99_10605: peptide ABC transporter permease [K02034]
- DU99_12635: ABC transporter permease [K02034]
- DU99_13440: D-ala-D-ala transporter subunit [K02034]
- DU99_14105: peptide ABC transporter permease [K02034]
- DU99_14380: ABC transporter permease [K02034]
- DU99_15570: nickel ABC transporter permease [K02034]
- DU99_16330: peptide ABC transporter permease [K02034]
- DU99_18800: ABC transporter permease [K02034]
- DU99_19415: peptide ABC transporter permease [K02034]
- DU99_19440: ABC transporter permease [K02034]
- DU99_20870: DNA-directed RNA polymerase subunit alpha [K02034]
- DU99_21535: ABC transporter permease [K02034]
- DU99_22090: ABC transporter permease [K02034]
- DU99_22265: peptide ABC transporter permease [K02034]
- DU99_23050: peptide ABC transporter permease [K02034]
- DU99_24525: ABC transporter permease [K02034]
- DU99_25190: peptide ABC transporter permease [K02034]
- DU99_29560: peptide ABC transporter permease [K02034]
- DU99_30140: peptide ABC transporter permease [K02034]
- DU99_30930: peptide ABC transporter permease [K02031, K02034]
- DU99_32570: ABC transporter permease [K02034]
- DU99_32740: ABC transporter permease [K02034]
- DU99_10585: ABC transporter ATP-binding protein [K02031, K02032]
- DU99_12640: ABC transporter [K02031, K02032]
- DU99_13435: peptide ABC transporter ATP-binding protein [K02031]
- DU99_14100: peptide ABC transporter ATP-binding protein [K02031, K02032]
- DU99_14395: peptide ABC transporter ATPase [K02031]
- DU99_15575: ABC transporter ATP-binding protein [K02031, K02032]
- oppD (DU99_16345): oligopeptide transporter ATP-binding component [K02031]
- DU99_18795: peptide ABC transporter ATPase [K02031, K02032]
- DU99_19420: microcin ABC transporter ATP-binding protein [K02031, K02032]
- DU99_19435: ABC transporter ATP-binding protein [K02031, K02032]
- DU99_20865: ABC transporter [K02031, K02032]
- DU99_21540: peptide ABC transporter ATPase [K02031]
- DU99_22095: ABC transporter ATP-binding protein [K02031, K02032]
- oppD (DU99_22270): oligopeptide transporter ATP-binding component [K02031]
- DU99_22290: ATP-binding protein [K02031]
- DU99_23055: peptide ABC transporter ATP-binding protein [K02031, K02032]
- dppD (DU99_24520): peptide ABC transporter ATP-binding protein [K02031]
- DU99_25185: peptide ABC transporter ATP-binding protein [K02031]
- DU99_29575: ABC transporter ATP-binding protein [K02031, K02032]
- DU99_30135: peptide ABC transporter ATP-binding protein [K02031, K02032]
- DU99_32575: ABC transporter ATP-binding protein [K02031, K02032]
- DU99_32735: ABC transporter ATP-binding protein [K02031, K02032]
- DU99_13430: ABC transporter [K02032]
- DU99_14400: ABC transporter ATP-binding protein [K02032]
- DU99_16340: peptide ABC transporter ATP-binding protein [K02032]
- DU99_21545: peptide ABC transporter ATP-binding protein [K02032]
- DU99_22275: peptide ABC transporter ATP-binding protein [K02032]
- DU99_24515: peptide ABC transporter ATP-binding protein [K02032]
- DU99_25180: ABC transporter ATP-binding protein [K02032]
- DU99_30925: peptide ABC transporter ATP-binding protein [K02032]
- DU99_02355: insertase [K03217]
- DU99_02995: preprotein translocase subunit SecD/SecF [K12257]
- DU99_08060: preprotein translocase subunit SecD/SecF [K12257]
- DU99_07020: preprotein translocase subunit SecE [K03073]
- DU99_07540: preprotein translocase subunit SecG [K03075]
- DU99_07190: preprotein translocase subunit SecY [K03076]
- DU99_08055: membrane protein [K03210]
- DU99_14585: preprotein translocase subunit SecA [K03070; EC 7.4.2.8]
- DU99_17475: cell division protein FtsY [K03110]
- DU99_00030: protein-export protein SecB [K03071]
- DU99_17495: RNA-binding protein [K03106; EC 3.6.5.4]

Compounds on the reference map, across all species:
Oxygen; Orthophosphate; Sulfate; Succinate semialdehyde; 4-Aminobutanoate; L-Noradrenaline; L-Adrenaline; L-Fucose; N-Butyryl-L-homoserine lactone; N-(3-Oxooctanoyl)homoserine lactone; N-Heptanoylhomoserine lactone; N-(3-Hydroxy-7-cis-tetradecenoyl)homoserine lactone; 2-Heptyl-3-hydroxy-quinolone; AI-2; 3',5'-Cyclic diGMP; CAI-1; N-Acyl-L-homoserine lactone; cis-11-Methyl-2-dodecenoic acid; 2-Heptyl-4(1H)-quinolone; N-(4-Coumaroyl)-L-homoserine lactone; (4S)-4-Hydroxy-5-phosphooxypentane-2,3-dione; N-(3-Hydroxybutanoyl)-L-homoserine lactone; N-Hexanoyl-L-homoserine lactone; N-(3-Oxohexanoyl)-L-homoserine lactone; N-Octanoyl-L-homoserine lactone; N-3-Hydroxyoctanoyl-L-homoserine lactone; N-3-Oxo-dodecanoyl-L-homoserine lactone; cis-2-Dodecenoic acid; AIP-1; CSP; CSP; Blp; SHP2; SHP3; cCF10; iCF10; cAD1; iAD1; ComX pheromone; PhrA pentapeptide; PhrC pentapeptide; PhrE pentapeptide; PhrF pentapeptide; PhrG pentapeptide; PhrH pentapeptide; PhrK pentapeptide; NprX peptide; PapR peptide; AIP-2; AIP-3; AIP-4; AgrD peptide; AgrD1 peptide; GBAP; R-THMF

Name of this pathway: Quorum sensing - Sinorhizobium meliloti RMO17
KEGG pathway smer02024
Class: Cellular Processes > Cellular community - prokaryotes

Quorum sensing (QS) is a regulatory system that allows bacteria to share information about cell density and adjust gene expression accordingly. All QS bacteria produce and release chemical signal molecules called autoinducers (AIs) that increase in concentration as a function of cell density. The most commonly studied AIs belong to one of the following three categories: acylated homoserine lactones, also referred to as AI-1, used by Gram-negative bacteria; peptide signals, used by Gram-positive bacteria; and AI-2, used by both Gram-negative and Gram-positive bacteria. QS can be divided into at least 4 steps: production of AIs by the bacterial cell; release of AIs, either actively or passively, into the surrounding environment; recognition of AIs by specific receptors; and leading to changes in gene regulation once they exceed a threshold concentration. The processes controlled by QS include virulence, competence, conjugation, antibiotic production, motility, sporulation, and biofilm formation.

Related pathways:
- Flagellar assembly
